One subsystem of Ustilago Maydis Genome-Scale Metabolic Model (iAMB-RWTH-Aachen/Ustilago_maydis-GEM), a genome-scale metabolic model of Mycosarcoma maydis: 6 reactions and 5 genes.

- chorismate + L-glutamine -> H+ + anthranilate + L-glutamate + pyruvate in the cytoplasm. Chorismate pyruvate-lyase (amino-accepting) (EC 4.1.3.27), encoded by (um03729) or (um00304) or (um02376).
- anthranilate + 5-phospho-alpha-D-ribose 1-diphosphate -> N-(5-phosphoribosyl)-anthranilate + diphosphate in the cytoplasm. N-(5-Phospho-D-ribosyl)anthranilate:pyrophosphate (EC 2.4.2.18), encoded by (um00518) or (um02376).
- N-(5-phosphoribosyl)-anthranilate -> 1-(o-carboxyphenylamino)-1'-deoxyribulose 5'-phosphate in the cytoplasm. N-(5-Phospho-beta-D-ribosyl)anthranilate ketol-isomerase (EC 5.3.1.24), encoded by um02376.
- H+ + 1-(o-carboxyphenylamino)-1'-deoxyribulose 5'-phosphate -> (1S,2R)-1-C-(indol-3-yl)glycerol 3-phosphate + CO2 + H2O in the cytoplasm. 1-(2-Carboxyphenylamino)-1-deoxy-D-ribulose-5-phosphate (EC 4.1.1.48), encoded by um02376.
- (1S,2R)-1-C-(indol-3-yl)glycerol 3-phosphate -> indole + D-glyceraldehyde 3-phosphate in the cytoplasm. (1S,2R)-1-C-(indol-3-yl)glycerol 3-phosphate (EC 4.1.2.8), encoded by um04584.
- L-serine + indole -> L-tryptophan + H2O in the cytoplasm. L-Serine hydro-lyase (adding indoleglycerol-phosphate) (EC 4.2.1.122), encoded by um04584.

Genes: um00518, um02376, um03729, um00304, um04584

Subsystem: L-tryptophan biosynthesis